Cardiolipin Biosynthesis CL(i-12:0/14:0/15:0/i-15:0) (SMP0230931)

Organism: Homo sapiens
Category: Metabolite Pathway / Metabolic

Reactions among these elements:
1. Dihydroxyacetone phosphate + NADH => Glycerol 3-phosphate + NAD; catalysed by Glycerol-3-phosphate dehydrogenase [NAD(+)], cytoplasmic (GPD1)
2. Isododecanoyl-CoA + Glycerol 3-phosphate => Coenzyme A + LysoPA(i-12:0/0:0); catalysed by Glycerol-3-phosphate acyltransferase (GPAM)

Proteins:
Glycerol-3-phosphate dehydrogenase [NAD(+)], cytoplasmic (GPD1, P21695); 1-Acyl-sn-glycerol-3-phosphate acyltransferase epsilon (AGPAT5, Q9NUQ2); Phosphatidate cytidylyltransferase 2 (CDS2, O95674); CDP-diacylglycerol--glycerol-3-phosphate 3-phosphatidyltransferase, mitochondrial (PGS1, Q32NB8); Phosphatidylglycerophosphatase and protein-tyrosine phosphatase 1 (PTPMT1, Q8WUK0); Cardiolipin synthase (CRLS1, Q9UJA2); Glycerol-3-phosphate acyltransferase

Genes in the diagram:
GPAM

Metabolites:
Coenzyme A; Cytidine monophosphate; Cytidine triphosphate; Dihydroxyacetone phosphate; Glycerol 3-phosphate; Hydrogen Ion; Isododecanoyl-CoA; LysoPA(i-12:0/0:0); NAD; NADH; PG(16:0/16:0); Phosphate; Pyrophosphate; Tetradecanoyl-CoA ; Water

Summary:
Cardiolipin (CL) is an important component of the inner mitochondrial membrane where it constitutes about 20% of the total lipid composition. It is essential for the optimal function of numerous enzymes that are involved in mitochondrial energy metabolism (Wikipedia). Cardiolipin biosynthesis occurs mainly in the mitochondria, but there also exists an alternative synthesis route for CDP-diacylglycerol that takes place in the endoplasmic reticulum. This second route may supplement this pathway. All membrane-localized enzymes are coloured dark green in the image. First, dihydroxyacetone phosphate (or glycerone phosphate) from glycolysis is used by the cytosolic enzyme glycerol-3-phosphate dehydrogenase [NAD(+)] to synthesize sn-glycerol 3-phosphate. Second, the mitochondrial outer membrane enzyme glycerol-3-phosphate acyltransferase esterifies an acyl-group to the sn-1 position of sn-glycerol 3-phosphate to form 1-acyl-sn-glycerol 3-phosphate (lysophosphatidic acid or LPA). Third, the enzyme 1-acyl-sn-glycerol-3-phosphate acyltransferase converts LPA into phosphatidic acid (PA or 1,2-diacyl-sn-glycerol 3-phosphate) by esterifying an acyl-group to the sn-2 position of the glycerol backbone. PA is then transferred to the inner mitochondrial membrane to continue cardiolipin synthesis. Fourth, magnesium-dependent phosphatidate cytidylyltransferase catalyzes the conversion of PA into CDP-diacylglycerol. Fifth, CDP-diacylglycerol--glycerol-3-phosphate 3-phosphatidyltransferase synthesizes phosphatidylglycerophosphate (PGP). Sixth, phosphatidylglycerophosphatase and protein-tyrosine phosphatase dephosphorylates PGP to form phosphatidylglycerol (PG). Last, cardiolipin synthase catalyzes the synthesis of cardiolipin by transferring a phosphatidyl group from a second CDP-diacylglycerol to PG. It requires a divalent metal cation cofactor.

References:
PMID 16678169, PMID 21173190, PMID 22409430, PMID 18238778, PMID 16460752, PMID 24549054, PMID 7772607, PMID 14702039, PMID 17974005